One subsystem of Lactobacillus plantarum strain ATCC 8014 (Tjmoutinho/Lactobacillus), a genome-scale metabolic model of Lactiplantibacillus plantarum: 4 reactions and 6 genes.
The model file names no subsystems; reactions are grouped by the subsystem or pathway that their identifiers have in BiGG, VMH, KEGG or MetaCyc, so a group may be only a fragment of its pathway.

1. Palmitoyl-CoA:retinol O-acyltransferase, EC 2.3.1.76
   Palmitoyl-CoA + Retinol <-> CoA + Retinol palmitate  (cytosol)
   Genes: 1590_._602_._peg_._2179

2. Acyl-CoA:retinol O-acyltransferase, EC 2.3.1.76
   Retinol + Acyl-CoA <-> CoA + H+ + Retinyl ester  (cytosol)
   Genes: 1590_._602_._peg_._2179

3. Retinol:NAD+ oxidoreductase, EC 1.1.1.1, 1.1.1.105
   NAD + Retinol <-> NADH + H+ + Retinal  (cytosol)
   Genes: 1590_._602_._peg_._1183 or 1590_._602_._peg_._1318 or 1590_._602_._peg_._197 or 1590_._602_._peg_._2545 or 1590_._602_._peg_._870

4. Palmitoyl-CoA:retinol O-acyltransferase, EC 2.3.1.76
   Palmitoyl-CoA + 11-cis-Retinol <-> CoA + 11-cis-Retinyl palmitate  (cytosol)
   Genes: 1590_._602_._peg_._2179

Genes: 1590_._602_._peg_._2179, 1590_._602_._peg_._1183, 1590_._602_._peg_._1318, 1590_._602_._peg_._197, 1590_._602_._peg_._2545, 1590_._602_._peg_._870

Subsystem: Retinol metabolism